NT5049 (franciscozorrilla/melanie_screen_GEMs): Oxidative Phosphorylation
Organism: an organism or community that the file does not name
27 reactions and 33 genes.
The model file names no subsystems; reactions are grouped by the subsystem or pathway that their identifiers have in BiGG, VMH, KEGG or MetaCyc, so a group may be only a fragment of its pathway.

1. ATP synthase (four protons for one ATP) (periplasm) (ATPS4rpp), EC 3.6.3.14
   ADP [cytosol] + Phosphate [cytosol] + 4 H+ [periplasm] → ATP [cytosol] + 3 H+ [cytosol] + H2O [cytosol]
   Genes: (NZ_LR699004_1_3273 and NZ_LR699004_1_3280) or (NZ_LR699004_1_3273 and NZ_LR699004_1_3278 and NZ_LR699004_1_3280) or (NZ_LR699004_1_3274 and NZ_LR699004_1_3277 and NZ_LR699004_1_3280) or (NZ_LR699004_1_3273 and NZ_LR699004_1_3274 and NZ_LR699004_1_3280 and NZ_LR699004_1_3281)

2. Calcium transport via ABC system (CA2abc), EC 3.6.3.8
   ATP [cytosol] + H2O [cytosol] + Calcium [extracellular space] → ADP [cytosol] + Calcium [cytosol] + H+ [cytosol] + Phosphate [cytosol]
   Genes: NZ_LR699004_1_1010

3. Cytochrome oxidase bd (ubiquinol-8: 2 protons) (CYTBD)
   2 H+ [cytosol] + 0.5 O2 [cytosol] + Ubiquinol-8 [cytosol] → H2O [cytosol] + Ubiquinone-8 [cytosol] + 2 H+ [extracellular space]
   Genes: NZ_LR699004_1_3154 or (NZ_LR699004_1_3153 and NZ_LR699004_1_3154)

4. Cytochrome oxidase bd (ubiquinol-8: 2 protons) (periplasm) (CYTBDpp)
   2 H+ [cytosol] + 0.5 O2 [cytosol] + Ubiquinol-8 [cytosol] → H2O [cytosol] + Ubiquinone-8 [cytosol] + 2 H+ [periplasm]
   Genes: NZ_LR699004_1_3153 or NZ_LR699004_1_3154 or (NZ_LR699004_1_3153 and NZ_LR699004_1_3154)

5. L-Lactate dehydrogenase (ubiquinone) (L_LACD2), EC 1.1.2.3
   L-Lactate + Ubiquinone-8 → Pyruvate + Ubiquinol-8  (cytosol)
   Genes: NZ_LR699004_1_3165 and NZ_LR699004_1_3166

6. NADH dehydrogenase (ubiquinone-8 & 3 protons) (NADH16), EC 1.6.5.3
   4 H+ [cytosol] + NADH [cytosol] + Ubiquinone-8 [cytosol] → NAD+ [cytosol] + Ubiquinol-8 [cytosol] + 3 H+ [extracellular space]
   Genes: NZ_LR699004_1_1785 and NZ_LR699004_1_1786 and NZ_LR699004_1_1788

7. NADH dehydrogenase (ubiquinone-8 & 3 protons) (periplasm) (NADH16pp), EC 1.6.5.3
   4 H+ [cytosol] + NADH [cytosol] + Ubiquinone-8 [cytosol] → NAD+ [cytosol] + Ubiquinol-8 [cytosol] + 3 H+ [periplasm]
   Genes: (NZ_LR699004_1_1785 and NZ_LR699004_1_1788) or (NZ_LR699004_1_1785 and NZ_LR699004_1_1786 and NZ_LR699004_1_1788)

8. NADH2r
   H+ + NADH + Ubiquinone → NAD+ + Ubiquinol  (cytosol)
   Genes: NZ_LR699004_1_1788

9. NADH dehydrogenase (ubiquinone-8 ) (NADH5)
   H+ + NADH + Ubiquinone-8 → NAD+ + Ubiquinol-8  (cytosol)
   Genes: NZ_LR699004_1_1780 or NZ_LR699004_1_1788 or NZ_LR699004_1_3308

10. NADPH Quinone Reductase (Ubiquinone-8) (NADPHQR2)
   H+ + NADPH + Ubiquinone-8 → NADP+ + Ubiquinol-8  (cytosol)
   Genes: NZ_LR699004_1_681

11. Thioredoxin reductase (NADPH) (TRDR), EC 1.8.1.9
   H+ + NADPH + Oxidized thioredoxin → NADP+ + Reduced thioredoxin  (cytosol)
   Genes: NZ_LR699004_1_1002 or NZ_LR699004_1_2029 or NZ_LR699004_1_2307 or NZ_LR699004_1_2453 or NZ_LR699004_1_3976 or NZ_LR699004_1_824 or (NZ_LR699004_1_1002 and NZ_LR699004_1_3976) or (NZ_LR699004_1_1930 and NZ_LR699004_1_2124) or (NZ_LR699004_1_1930 and NZ_LR699004_1_3976) or (NZ_LR699004_1_2307 and NZ_LR699004_1_3976) or (NZ_LR699004_1_2452 and NZ_LR699004_1_3976)

12. CYO1a
   2 H+ [cytosol] + 2 Ferricytochrome c [cytosol] + Ubiquinol [cytosol] → 2 H+ [extracellular space] + 2 Ferrocytochrome c C42H53FeN8O6S2 [cytosol] + Ubiquinone [cytosol]

13. CYO1b
   0.5 O2 + 2 Ferrocytochrome c C42H53FeN8O6S2 → H2O + 2 Ferricytochrome c  (cytosol)

14. Cytochrome oxidase bd (menaquinol-8: 2 protons) (periplasm) (CYTBD2pp)
   2 H+ [cytosol] + Menaquinol 8 [cytosol] + 0.5 O2 [cytosol] → H2O [cytosol] + Menaquinone 8 [cytosol] + 2 H+ [periplasm]
   Genes: NZ_LR699004_1_3154 or (NZ_LR699004_1_3153 and NZ_LR699004_1_4506)

15. L-Lactate dehydrogenase (menaquinone) (L_LACD3), EC 1.1.2.3
   L-Lactate + Menaquinone 8 → Menaquinol 8 + Pyruvate  (cytosol)
   Genes: NZ_LR699004_1_3165 and NZ_LR699004_1_3166

16. NADH dehydrogenase (menaquinone-8 & 0 protons) (NADH10)
   H+ + Menaquinone 8 + NADH → Menaquinol 8 + NAD+  (cytosol)
   Genes: NZ_LR699004_1_1788 or NZ_LR699004_1_3308

17. NADH dehydrogenase (menaquinone-8 & 3 protons) (periplasm) (NADH17pp), EC 1.6.5.3
   4 H+ [cytosol] + Menaquinone 8 [cytosol] + NADH [cytosol] → Menaquinol 8 [cytosol] + NAD+ [cytosol] + 3 H+ [periplasm]
   Genes: (NZ_LR699004_1_1785 and NZ_LR699004_1_1788) or (NZ_LR699004_1_1785 and NZ_LR699004_1_1786 and NZ_LR699004_1_1787) or (NZ_LR699004_1_1785 and NZ_LR699004_1_1786 and NZ_LR699004_1_1788) or (NZ_LR699004_1_1780 and NZ_LR699004_1_1781 and NZ_LR699004_1_1782 and NZ_LR699004_1_1784 and NZ_LR699004_1_1786 and NZ_LR699004_1_1788)

18. NADH dehydrogenase (menaquinone-8 & 2 protons) (NADH7), EC 1.6.5.3
   3 H+ [cytosol] + Menaquinone 8 [cytosol] + NADH [cytosol] → Menaquinol 8 [cytosol] + NAD+ [cytosol] + 2 H+ [extracellular space]
   Genes: NZ_LR699004_1_1785 and NZ_LR699004_1_1786 and NZ_LR699004_1_1788

19. NADPH Quinone Reductase (Menaquinone-8) (NADPHQR3)
   H+ + Menaquinone 8 + NADPH → Menaquinol 8 + NADP+  (cytosol)
   Genes: NZ_LR699004_1_681

20. Cytochrome oxidase bd (plastocianine-8  2 protons) (periplasm) (CYTBDpp_1)
   0.5 O2 + Plastoquinol → H2O + Plastoquinone  (periplasm)

21. NAD(P)H dehydrogenase (plastoquinone-8 & 3 protons) (periplasm) (NDH1_1p)
   4 H+ [cytosol] + NADPH [cytosol] + Plastoquinone [periplasm] → NADP+ [cytosol] + 3 H+ [periplasm] + Plastoquinol [periplasm]
   Genes: (NZ_LR699004_1_1780 and NZ_LR699004_1_1783 and NZ_LR699004_1_1786 and NZ_LR699004_1_1788 and NZ_LR699004_1_1789) or (NZ_LR699004_1_1780 and NZ_LR699004_1_1781 and NZ_LR699004_1_1783 and NZ_LR699004_1_1786 and NZ_LR699004_1_1788 and NZ_LR699004_1_1789)

22. NAD(P)H dehydrogenase (plastoquinone-8 & 3 protons) (periplasm) (NDH1_2p)
   4 H+ [cytosol] + NADH [cytosol] + Plastoquinone [periplasm] → NAD+ [cytosol] + 3 H+ [periplasm] + Plastoquinol [periplasm]
   Genes: (NZ_LR699004_1_1780 and NZ_LR699004_1_1783 and NZ_LR699004_1_1786 and NZ_LR699004_1_1788 and NZ_LR699004_1_1789) or (NZ_LR699004_1_1780 and NZ_LR699004_1_1781 and NZ_LR699004_1_1783 and NZ_LR699004_1_1786 and NZ_LR699004_1_1788 and NZ_LR699004_1_1789)

23. NADH dehydrogenase (demethylmenaquinone-8 & 3 protons) (periplasm) (NADH18pp), EC 1.6.5.3
   2-Demethylmenaquinone 8 [cytosol] + 4 H+ [cytosol] + NADH [cytosol] → 2-Demethylmenaquinol 8 [cytosol] + NAD+ [cytosol] + 3 H+ [periplasm]
   Genes: (NZ_LR699004_1_1785 and NZ_LR699004_1_1788) or (NZ_LR699004_1_1785 and NZ_LR699004_1_1786 and NZ_LR699004_1_1788)

24. Trimethylamine N-oxide reductase (demethylmenaquinol 8) (TMAOR2e)
   2-Demethylmenaquinol 8 [cytosol] + H+ [extracellular space] + Trimethylamine N-oxide [extracellular space] → 2-Demethylmenaquinone 8 [cytosol] + H2O [extracellular space] + Trimethylamine [extracellular space]

25. NADH dehydrogenase (demethylmenaquinone-8 & 2.8 protons) (NADH8), EC 1.6.5.3
   2-Demethylmenaquinone 8 [cytosol] + 3.8 H+ [cytosol] + NADH [cytosol] → 2-Demethylmenaquinol 8 [cytosol] + NAD+ [cytosol] + 2.8 H+ [extracellular space]
   Genes: NZ_LR699004_1_1785 and NZ_LR699004_1_1786 and NZ_LR699004_1_1788

26. NADH dehydrogenase (demethylmenaquinone-8 & 0 protons) (NADH9)
   2-Demethylmenaquinone 8 + H+ + NADH → 2-Demethylmenaquinol 8 + NAD+  (cytosol)
   Genes: NZ_LR699004_1_1788 or NZ_LR699004_1_3308

27. NADPH Quinone Reductase (2-Demethylmenaquinone-8) (NADPHQR4)
   2-Demethylmenaquinone 8 + H+ + NADPH → 2-Demethylmenaquinol 8 + NADP+  (cytosol)
   Genes: NZ_LR699004_1_681

Genes: NZ_LR699004_1_3273, NZ_LR699004_1_3280, NZ_LR699004_1_3278, NZ_LR699004_1_3274, NZ_LR699004_1_3277, NZ_LR699004_1_3281, NZ_LR699004_1_1010, NZ_LR699004_1_3154, NZ_LR699004_1_3153, NZ_LR699004_1_4506, NZ_LR699004_1_3165, NZ_LR699004_1_3166, NZ_LR699004_1_1788, NZ_LR699004_1_3308, NZ_LR699004_1_1785, NZ_LR699004_1_1786, NZ_LR699004_1_1787, NZ_LR699004_1_1780, NZ_LR699004_1_1781, NZ_LR699004_1_1782, NZ_LR699004_1_1784, NZ_LR699004_1_681, NZ_LR699004_1_1783, NZ_LR699004_1_1789, NZ_LR699004_1_1002, NZ_LR699004_1_2029, NZ_LR699004_1_2307, NZ_LR699004_1_2453, NZ_LR699004_1_3976, NZ_LR699004_1_824, NZ_LR699004_1_1930, NZ_LR699004_1_2124, NZ_LR699004_1_2452